Prevotella copri CB7 DSM 18205 (maitevs/proyecto_redes): Reactions with no subsystem
Organism: Segatella copri DSM 18205
13 reactions and 25 genes.

- H2O + Formamidopyrimidine nucleoside triphosphate -> Formate + H+ + 2,5-Diaminopyrimidine nucleoside triphosphate in the cytosol. Formamidopyrimidine Nucleoside Triphosphate 7, 8-8, 9-Dihydrolase (EC 3.5.4.16), encoded by 537011.5.peg.362 or 537011.5.peg.5095.
- O-Acetyl-L-homoserine + Reduced thioredoxin + Thiosulfate(2-) <-> Acetate + H+ + L-homocysteine + Sulfite + Oxidized thioredoxin in the cytosol. O-Acetyl-L-homoserine acetate-lyase, encoded by 537011.5.peg.1147 or 537011.5.peg.1410 or 537011.5.peg.249 or 537011.5.peg.3388 or 537011.5.peg.3744 or 537011.5.peg.5387.
- CO2 + Reduced-Ferredoxin + Succinyl-CoA <-> 2-Oxoglutarate + CoA + Oxidized-Ferredoxin + H+ in the cytosol. 2-oxoglutarate synthase (rev), encoded by (537011.5.peg.4466 and 537011.5.peg.4467 and 537011.5.peg.4468 and 537011.5.peg.4469) or (537011.5.peg.685 and 537011.5.peg.686 and 537011.5.peg.687 and 537011.5.peg.688).
- Isocitrate + NADP+ <-> H+ + Oxalosuccinate + NADPH in the cytosol. Isocitrate:NADP+ Oxidoreductase (Decarboxylating) Ec:1.1.1.42, encoded by 537011.5.peg.1876 or 537011.5.peg.4629.
- H+ + Oxalosuccinate -> 2-Oxoglutarate + CO2 in the cytosol. Oxalosuccinate:NADP+ Oxidoreductase (Decarboxylating) Ec:1.1.1.42, encoded by 537011.5.peg.1876 or 537011.5.peg.4629.
- ATP-energy + D-glycerate -> 3-Phospho-D-glycerate + ADP + H+ in the cytosol. ATP:(R)-Glycerate 3-Phosphotransferase Ec:2.7.1.31, encoded by 537011.5.peg.2851.
- 2-Carboxy-2,5-dihydro-5-oxofuran-2-acetate + H+ -> 5-Oxo-4,5-dihydrofuran-2-acetate + CO2 in the cytosol. 4-carboxymuconolactone decarboxylase (EC 4.1.1.44), encoded by 537011.5.peg.2120 or 537011.5.peg.2917.
- D-Fructose 6-phosphate + Diphosphate -> D-Fructose 1,6-bisphosphate + H+ + phosphate in the cytosol. Pyrophosphate--fructose 6-phosphate 1-phosphotransferase, beta subunit (EC 2.7.1.90), encoded by 537011.5.peg.2145 or 537011.5.peg.3035.
- NADP+ + Protein dithiol <-> H+ + NADPH + Protein disulfide in the cytosol. NADPH protein-disulfide oxidoreductase, encoded by 537011.5.peg.2140 or 537011.5.peg.3030.
- 0.0078094 Acyl carrier protein + 0.092476 Peptidoglycan polymer (n subunits) + 0.50006 L-alanine + 0.0078094 S-Adenosyl-L-methionine + 0.28827 L-arginine + 0.23468 L-asparagine + 0.23468 L-aspartate + 40.1701 ATP-energy + 0.0078094 Calcium(2+) + 0.0078094 Chloride + 0.0078094 CoA + 0.0078094 Co2+ + 0.025039 Core oligosaccharide lipid A + 0.12988 CTP + 0.0078094 Cu2+ + 0.08898 L-cysteine + 0.011747 DATP + 0.011747 DCTP + 0.011747 DGTP + DNA replication + 0.02504 DTDP-L-rhamnose + 0.011747 DTTP + 0.0078094 FAD + 0.0078094 Fe2+ + 0.0078094 Fe3+ + 0.25601 L-glutamine + 0.25601 L-glutamate + 0.5958 Glycine + 0.2091 GTP + 34.7965 H2O + 0.092623 L-histidine + 0.28255 L-isoleucine + 0.0078094 Potassium + 0.02504 KDO(2)-lipid IV(A) with laurate + 0.43866 L-leucine + 0.33355 L-lysine + 0.14934 L-methionine + 0.0078094 Magnesium (Mg2+) + 0.0078094 Mn2+ + 0.0078094 NAD+ + 0.0078094 NADP+ + 0.18056 L-phenylalanine + 0.21543 L-proline + Protein biosynthesis + 0.0078094 Pyridoxal 5-phosphate + 0.0078094 Riboflavin + RNA transcription + 0.2097 L-serine + 0.0078094 Sulfate + 0.24665 L-threonine + 0.055157 L-tryptophan + 0.13425 L-tyrosine + 0.092476 Undecaprenyl diphosphate + 0.14027 UTP + 0.4116 L-valine + 0.0078094 Zinc -> 0.092476 Peptidoglycan polymer (n-1 subunits) + 40 ADP + 0.0078094 Apoprotein [Acyl Carrier Protein] + Produced biomass + 40 H+ + 39.9922 phosphate + 0.6024 Diphosphate in the cytosol. Biomass525, no gene assigned.
- R-6-Hydroxywarfarin Glucuronate + H2O -> R-6-Hydroxywarfarin + D-glucuronate + 2 H+ in the periplasm. R-6-Hydroxywarfarin Glucuronate beta-glucuronidase  extracellular, periplasmatic, no gene assigned.
- R-7-Hydroxy Warfarin Glucuronate + H2O -> R-7-Hydroxywarfarin + D-glucuronate + 2 H+ in the periplasm. R-7-Hydroxy Warfarin Glucuronate beta-glucuronidase  extracellular, periplasmatic, no gene assigned.
- R-8-Hydroxywarfarin Glucuronate + H2O -> R-8-Hydroxywarfarin + D-glucuronate + 2 H+ in the periplasm. R-8-Hydroxywarfarin Glucuronate beta-glucuronidase  extracellular, periplasmatic, no gene assigned.